formaldehyde assimilation III (dihydroxyacetone cycle) in Lactobacillus gasseri ATCC 33323 = JCM 1131
Subsystem of Generated by homology with MetaCyc database (JunGeng/Microbiota-D3), a genome-scale metabolic model of Lactobacillus gasseri ATCC 33323 = JCM 1131. It holds 6 reactions and 6 genes.

reaction | equation | compartment | EC | gene rule | PMID
F16ALDOLASE-RXN: fructose-bisphosphate aldolase;fructose-1,6-bisphosphate aldolase;D-fructose-1,6-bisphosphate D-glyceraldehyde-3-phosphate-lyase (glycerone-phosphate-forming);fructose bisphosphate aldolase;D-fructose 1,6-bisphosphate aldolase | beta-D-fructose 1,6-bisphosphate <=> glycerone phosphate + D-glyceraldehyde 3-phosphate | system | 4.1.2.13 | LGAS_RS02295 | -
TRIOSEPISOMERIZATION-RXN: triose phosphate isomerase;D-glyceraldehyde-3-phosphate aldose-ketose-isomerase;triosephosphate isomerase;triose-phosphate isomerase | D-glyceraldehyde 3-phosphate <=> glycerone phosphate | system | 5.3.1.1 | tpiA | -
GAPOXNPHOSPHN-RXN: glyceraldehyde-3-phosphate dehydrogenase;NAD-dependent glyceraldehyde-3-phosphate dehydrogenase;NAD+-dependent glyceraldehyde-3-phosphate dehydrogenase;glyceraldehyde 3-phosphate dehydrogenase | D-glyceraldehyde 3-phosphate + NAD+ + phosphate <=> 3-phospho-D-glyceroyl-phosphate + NADH + H+ | system | 1.2.1.12 | gap | -
PHOSGLYPHOS-RXN: phosphoglycerate kinase;3-phosphoglycerate kinase | ATP + 3-phospho-D-glycerate <=> ADP + 3-phospho-D-glyceroyl-phosphate | system | 2.7.2.3 | LGAS_RS06420 | -
RIB5PISOM-RXN: ribose-5-phosphate isomerase;ribose-5-phosphate isomerase A;ribose 5-phosphate isomerase | ribose-5-phosphate <=> D-ribulose 5-phosphate | system | 5.3.1.6 | rpiA | -
RIBULP3EPIM-RXN: ribulose-phosphate 3-epimerase;ribulose phosphate 3-epimerase;pentose-5-phosphate 3-epimerase | D-ribulose 5-phosphate <=> D-xylulose 5-phosphate | system | 5.1.3.1 | rpe | -